filtered-Reactions.tbl (DriesClose/Validation-PaRMMoSaHN): glucosinolate biosynthesis from tetrahomomethionine
Organism: an organism or community that the file does not name
7 reactions and 2 genes.

- H2O + L-Cysteine => Pyruvate + H+ + NH3 + H2S in the cytosol. L-Cysteine hydrogen-sulfide-lyase (deaminating; pyruvate-forming) (EC 4.4.1.1, 4.2.1.15), encoded by OCPOBL_12685 or OCPOBL_19715. KEGG R00782; MetaNetX MNXR96994.
- H2O + L-Cystine <=> Pyruvate + NH3 + Thiocysteine in the cytosol. L-Cystine L-Cysteine-lyase (deaminating) (EC 4.4.1.1, 4.2.1.15), encoded by OCPOBL_12685 or OCPOBL_19715. KEGG R02408; MetaNetX MNXR96943.
- H2O + Cystathionine => Pyruvate + NH3 + Homocysteine in the cytosol. Cystathionine L-homocysteine-lyase (deaminating) (EC 4.4.1.13, 4.4.1.6, 4.4.1.8), encoded by OCPOBL_12685.
- H2O + Selenocystathionine => Pyruvate + NH3 + Selenohomocysteine in the cytosol. Selenocystathionine L-homocysteine-lyase (deaminating) (EC 4.4.1.13, 4.4.1.6, 4.4.1.8), encoded by OCPOBL_12685. KEGG R04941; MetaNetX MNXR104316.
- H+ + H2O + S-Alkyl-L-cysteine => Pyruvate + NH3 + Alkyl thiol in the cytosol. S-Alkyl-L-cysteine alkylthiol-lyase (deaminating) (EC 4.4.1.13, 4.4.1.6, 4.4.1.8), encoded by OCPOBL_12685. KEGG R02953; MetaNetX MNXR107849.
- H+ + H2O + S-Aryl-L-cysteine => Pyruvate + NH3 + RSH in the cytosol. RS-CH2-CH(NH3+)COO- thiol-lyase (deaminating) (EC 4.4.1.13, 4.4.1.6, 4.4.1.8), encoded by OCPOBL_12685. KEGG R03528; MetaNetX MNXR108231.
- H2O + (2R)-2-azaniumyl-4-{[(2R)-2-azaniumyl-2-carboxylatoethyl]sulfanyl}butanoate => Pyruvate + NH3 + Homocysteine in the cytosol. L-cystathionine L-homocysteine-lyase (deaminating; pyruvate-forming) (EC 4.4.1.13, 4.4.1.6, 4.4.1.8), encoded by OCPOBL_12685.

Genes: OCPOBL_12685, OCPOBL_19715